198214.7 (emmamglass/ProbioticsAndWomensHealth): One carbon pool by folate
Organism: Shigella flexneri 2a str. 301
14 reactions and 17 genes.
The model file names no subsystems; reactions are grouped by the subsystem or pathway that their identifiers have in BiGG, VMH, KEGG or MetaCyc, so a group may be only a fragment of its pathway.
The model names genes by KEGG entries, such as sfl:SF3319. These are probably homologs, not this organism's own genes.

1. 10-Formyltetrahydrofolate:L-methionyl-tRNA N-formyltransferase, EC 2.1.2.9
   10-Formyltetrahydrofolate + L-Methionyl-tRNA <-> Tetrahydrofolate + N-Formylmethionyl-tRNA + H+  (cytosol)
   Genes: sfl:SF3319 or tmr:Tmar_0918 or para:BTO02_28405

2. 5,6,7,8-Tetrahydrofolate:Nadp+ Oxidoreductase, EC 1.5.1.3
   Folate + 2 NADPH + 2 H+ <-> 2 NADP + Tetrahydrofolate  (cytosol)
   Genes: ecf:ECH74115_0052 or eco:b0048 or this:HZT40_08735

3. 5,6,7,8-tetrahydrofolate:NADP+ oxidoreductase, EC 1.5.1.3
   NADP + Tetrahydrofolate <-> NADPH + H+ + Dihydrofolate  (cytosol)
   Genes: ecf:ECH74115_0052 or sfl:SF1627 or eco:b0048 or this:HZT40_08735

4. Dihydrofolate:NAD+ oxidoreductase, EC 1.5.1.3
   NAD + Dihydrofolate <-> NADH + H+ + Folate  (cytosol)
   Genes: ecf:ECH74115_0052 or eco:b0048 or this:HZT40_08735

5. 5,6,7,8-Tetrahydrofolate:NAD+ oxidoreductase, EC 1.5.1.3
   2 NAD + Tetrahydrofolate <-> 2 NADH + 2 H+ + Folate  (cytosol)
   Genes: ecf:ECH74115_0052 or eco:b0048 or this:HZT40_08735

6. Dihydrofolate:NADP+ oxidoreductase, EC 1.5.1.3
   NADP + Dihydrofolate <-> NADPH + H+ + Folate  (cytosol)
   Genes: ecf:ECH74115_0052 or eco:b0048 or this:HZT40_08735

7. 5,6,7,8-Tetrahydrofolate:NAD+ oxidoreductase, EC 1.5.1.3
   NADH + H+ + Dihydrofolate <-> NAD + Tetrahydrofolate  (cytosol)
   Genes: ecf:ECH74115_0052 or sfl:SF1627 or eco:b0048 or this:HZT40_08735

8. N2-Formyl-N1-(5-phospho-D-ribosyl)glycinamide formyltransferase, EC 2.1.2.2
   2 H+ + Tetrahydrofolate + N-Formyl-GAR <-> H2O + 5-10-Methenyltetrahydrofolate + GAR  (cytosol)
   Genes: sfl:SF1859 or eoi:ECO111_3224

9. Methenyltetrahydrofolate Cyclohydrolase, EC 3.5.4.9
   H+ + 10-Formyltetrahydrofolate <-> H2O + 5-10-Methenyltetrahydrofolate  (cytosol)
   Genes: ece:Z0684

10. Methylenetetrahydrofolate Dehydrogenase (Nadp+), EC 1.5.1.5
   NADPH + 5-10-Methenyltetrahydrofolate <-> NADP + 5-10-Methylenetetrahydrofolate  (cytosol)
   Genes: ece:Z0684

11. 5-Methyltetrahydrofolate:Nad+ Oxidoreductase, EC 1.5.1.20
   5-10-Methylenetetrahydrofolate + NADH + H+ <-> 5-Methyltetrahydrofolate + NAD  (cytosol)
   Genes: bbar:RHAL1_02630 or eco:b3941

12. 5,10-methylenetetrahydrofolate reductase (FADH)-(NADP), EC 1.5.1.20
   NADPH + H+ + 5-10-Methylenetetrahydrofolate <-> NADP + 5-Methyltetrahydrofolate  (cytosol)
   Genes: bbar:RHAL1_02630 or eco:b3941

13. 5-Formyltetrahydrofolate Cyclo-Ligase, EC 6.3.3.2
   5-Formyltetrahydrofolate + ATP -> 5-10-Methenyltetrahydrofolate + ADP + Phosphate  (cytosol)
   Genes: lpil:LIP_0154 or thef:E1B22_06155 or sfs:SFyv_4203

14. RXN-6321, EC 2.1.2.10
   H+ + 5-Formyltetrahydrofolate -> H2O + 5-10-Methenyltetrahydrofolate  (cytosol)
   Genes: sfn:SFy_4117 or msd:MYSTI_06963

Genes: sfl:SF3319, tmr:Tmar_0918, para:BTO02_28405, bbar:RHAL1_02630, eco:b3941, ecf:ECH74115_0052, eco:b0048, this:HZT40_08735, sfl:SF1627, lpil:LIP_0154, thef:E1B22_06155, sfs:SFyv_4203, ece:Z0684, sfn:SFy_4117, msd:MYSTI_06963, sfl:SF1859, eoi:ECO111_3224